Path2Models BMID000000141333: Carbon fixation in photosynthetic organisms
Organism: Buchnera aphidicola subsp. Schizaphis graminum (strain Sg)
11 reactions and 15 genes.
The model assigns no subsystems; reactions are grouped by the KEGG pathway of their KEGG reaction, so a group may be only a fragment of its pathway. Arrows are two-way because the pipeline did not curate directions.

reaction | equation | compartment | EC | gene rule | PMID
D-fructose-1,6-bisphosphate D-glyceraldehyde-3-phosphate-lyase (glycerone-phosphate-forming) | D-fructofuranose 1,6-bisphosphate(4-) ⇌ D-glyceraldehyde 3-phosphate + glycerone phosphate | intracellular | 4.1.2.13 | fbaA [BUsg436] or MetaCyc_BU451_MONOMER | -
D-glyceraldehyde-3-phosphate:NAD+ oxidoreductase (phosphorylating) | H(+) + NADH(2-) + 3-phosphonato-D-glyceroyl phosphate(4-) ⇌ D-glyceraldehyde 3-phosphate + NAD(+) + phosphate | intracellular | 1.2.1.12, 1.2.1.13, 1.2.1.59 | gap [BUsg287] or MetaCyc_BU298_MONOMER | -
D-glyceraldehyde-3-phosphate aldose-ketose-isomerase | glycerone phosphate ⇌ D-glyceraldehyde 3-phosphate | intracellular | 5.3.1.1 | tpiA [BUsg297] or MetaCyc_BU307_MONOMER | -
Sedoheptulose-7-phosphate:D-glyceraldehyde-3-phosphate glycolaldehyde transferase | sedoheptulose 7-phosphate(2-) + D-glyceraldehyde 3-phosphate ⇌ D-xylulose 5-phosphate(2-) + D-ribose 5-phosphate | intracellular | 2.2.1.1 | tkt [BUsg086] or MetaCyc_BU094_MONOMER | -
D-ribose-5-phosphate aldose-ketose-isomerase | D-ribulose 5-phosphate(2-) ⇌ D-ribose 5-phosphate | intracellular | 5.3.1.20, 5.3.1.6 | rpiA [BUsg397] or MetaCyc_BU411_MONOMER | -
D-Ribulose-5-phosphate 3-epimerase | D-xylulose 5-phosphate(2-) ⇌ D-ribulose 5-phosphate(2-) | intracellular | 5.1.3.1 | rpe [BUsg518] or MetaCyc_BU537_MONOMER | -
D-Fructose 6-phosphate:D-glyceraldehyde-3-phosphate glycolaldehyde transferase | D-xylulose 5-phosphate(2-) + D-erythrose 4-phosphate(2-) ⇌ D-glyceraldehyde 3-phosphate + beta-D-fructofuranose 6-phosphate(2-) | intracellular | 2.2.1.1 | tkt [BUsg086] or MetaCyc_BU094_MONOMER | -
D-glyceraldehyde-3-phosphate:NADP+ oxidoreductase (phosphorylating) | H(+) + 3-phosphonato-D-glyceroyl phosphate(4-) + NADPH ⇌ NADP(+) + D-glyceraldehyde 3-phosphate + phosphate | intracellular | 1.2.1.13, 1.2.1.59 | gap [BUsg287] | -
D-Fructose-1,6-bisphosphate 1-phosphohydrolase | H2O + D-fructofuranose 1,6-bisphosphate(4-) ⇌ beta-D-fructofuranose 6-phosphate(2-) + phosphate | intracellular | 3.1.3.11 | pfkA [BUsg295] | -
Sedoheptulose 1,7-bisphosphate D-glyceraldehyde-3-phosphate-lyase | D-erythrose 4-phosphate(2-) + glycerone phosphate ⇌ sedoheptulose 1,7-bisphosphate(4-) | intracellular | 4.1.2.-, 4.1.2.13 | fbaA [BUsg436] | -
ATP:3-phospho-D-glycerate 1-phosphotransferase | 3-phosphonato-D-glyceroyl phosphate(4-) + ADP ⇌ 3-phospho-D-glycerate + ATP | intracellular | 2.7.2.3 | BUSG_RS02280 [BUsg435] or MetaCyc_BU450_MONOMER | -

Genes: fbaA, MetaCyc_BU451_MONOMER, gap, MetaCyc_BU298_MONOMER, tpiA, MetaCyc_BU307_MONOMER, BUSG_RS02280, MetaCyc_BU450_MONOMER, tkt, MetaCyc_BU094_MONOMER, rpiA, MetaCyc_BU411_MONOMER, rpe, MetaCyc_BU537_MONOMER, pfkA